Nucleotide metabolism - Leisingera sp. NJS201
KEGG pathway lev01232
Organism: Leisingera sp. NJS201 (Prokaryotes > Bacteria > Alphaproteobacteria > Leisingera)
Projected from a reference pathway through KEGG orthologs, so not all of it need apply to this organism.
Class: Pathway map

Pyrimidine ribonucleotide biosynthesis, UMP => UDP/UTP,CDP/CTP (module M00052, complete in this genome):
(1) UMP <=> UDP. ATP + UMP <=> ADP + UDP (R00158, EC 2.7.4.22). Catalysed by uridylate kinase: ETW23_08735.
(2) UDP <=> UTP. ATP + UDP <=> ADP + UTP (R00156, EC 2.7.4.6). Catalysed by nucleoside-diphosphate kinase: ETW23_11380.
(3) UTP => CTP. ATP + UTP + Ammonia <=> ADP + Orthophosphate + CTP (R00571, EC 6.3.4.2). Catalysed by CTP synthase: ETW23_13075. Alternatively: ATP + UTP + L-Glutamine + H2O <=> ADP + Orthophosphate + CTP + L-Glutamate (R00573, EC 6.3.4.2). Catalysed by CTP synthase: ETW23_13075.
(4) CTP <=> CDP. ATP + CDP <=> ADP + CTP (R00570, EC 2.7.4.6). Catalysed by nucleoside-diphosphate kinase: ETW23_11380.

Adenine ribonucleotide degradation, AMP => Urate (module M00958, complete in this genome):
(1) AMP => IMP. Reaction R00181. No gene is listed for this step.
(2) IMP => Inosine. IMP + H2O <=> Inosine + Orthophosphate (R01126, EC 3.1.3.5). Catalysed by 5'/3'-nucleotidase: surE (ETW23_07055); 5'-nucleotidase / UDP-sugar diphosphatase: ETW23_08185.
(3) From the substrate of step 1: AMP => Adenosine. AMP + H2O <=> Adenosine + Orthophosphate (R00183, EC 3.1.3.5). Catalysed by 5'/3'-nucleotidase: surE; 5'-nucleotidase / UDP-sugar diphosphatase: ETW23_08185.
(4) Adenosine => Inosine. Adenosine + H2O <=> Inosine + Ammonia (R01560, EC 3.5.4.4). Catalysed by purine-nucleoside/S-methyl-5'-thioadenosine phosphorylase / adenosine deaminase: pgeF (ETW23_13555).
(5) Inosine <=> Hypoxanthine. Inosine + Orthophosphate <=> Hypoxanthine + alpha-D-Ribose 1-phosphate (R01863, EC 2.4.2.1). Catalysed by purine-nucleoside phosphorylase: deoD (ETW23_15975); purine-nucleoside/S-methyl-5'-thioadenosine phosphorylase / adenosine deaminase: pgeF.
(6) Hypoxanthine => Xanthine. Hypoxanthine + NAD+ + H2O <=> Xanthine + NADH + H+ (R01768, EC 1.17.1.4). Catalysed by xanthine dehydrogenase small subunit: xdhA (ETW23_14255), xdhA (ETW23_24040); xanthine dehydrogenase large subunit: xdhB (ETW23_24035).
(7) Xanthine => Urate. Xanthine + NAD+ + H2O <=> Urate + NADH + H+ (R02103, EC 1.17.1.4). Catalysed by xanthine dehydrogenase small subunit: xdhA; xanthine dehydrogenase large subunit: xdhB.

Adenine ribonucleotide biosynthesis, IMP => ADP,ATP (module M00049, complete in this genome):
(1) IMP => N6-(1,2-Dicarboxyethyl)-AMP. GTP + IMP + L-Aspartate <=> GDP + Orthophosphate + N6-(1,2-Dicarboxyethyl)-AMP (R01135, EC 6.3.4.4). Catalysed by adenylosuccinate synthase: ETW23_13050.
(2) N6-(1,2-Dicarboxyethyl)-AMP => AMP. N6-(1,2-Dicarboxyethyl)-AMP <=> Fumarate + AMP (R01083, EC 4.3.2.2). Catalysed by adenylosuccinate lyase: ETW23_10605.
(3) AMP <=> ADP. ATP + AMP <=> 2 ADP (R00127, EC 2.7.4.3). Catalysed by adenylate kinase: ETW23_08655, ETW23_17680.
(4) ADP <=> ATP. ATP + NDP <=> ADP + Nucleoside triphosphate (R00331, EC 2.7.4.6). Catalysed by nucleoside-diphosphate kinase: ETW23_11380.

Guanine ribonucleotide degradation, GMP => Urate (module M00959, complete in this genome):
(1) GMP => Guanosine. GMP + H2O <=> Guanosine + Orthophosphate (R01227, EC 3.1.3.5). Catalysed by 5'/3'-nucleotidase: surE; 5'-nucleotidase / UDP-sugar diphosphatase: ETW23_08185.
(2) Guanosine <=> Guanine. Guanosine + Orthophosphate <=> Guanine + alpha-D-Ribose 1-phosphate (R02147, EC 2.4.2.1). Catalysed by purine-nucleoside phosphorylase: deoD; purine-nucleoside/S-methyl-5'-thioadenosine phosphorylase / adenosine deaminase: pgeF.
(3) Guanine => Xanthine. Guanine + H2O <=> Xanthine + Ammonia (R01676, EC 3.5.4.3). Catalysed by guanine deaminase: guaD (ETW23_12570), guaD (ETW23_24020).
(4) Xanthine => Urate. Reaction R02103 (xdhA, xdhB), as in step 7 of module M00958.

Deoxyribonucleotide biosynthesis, ADP/GDP/CDP/UDP => dATP/dGTP/dCTP/dUTP (module M00053, partly present):
(1) ADP => dADP. dADP + Thioredoxin disulfide + H2O <=> Thioredoxin + ADP (R02017, EC 1.17.4.1). Catalysed by ribonucleoside-diphosphate reductase alpha chain: ETW23_10175, ETW23_14135.
(2) dADP <=> dATP. ATP + dADP <=> ADP + dATP (R01137, EC 2.7.4.6). Catalysed by nucleoside-diphosphate kinase: ETW23_11380.
(3) New starting compound: GDP => dGDP. dGDP + Thioredoxin disulfide + H2O <=> GDP + Thioredoxin (R02019, EC 1.17.4.1). Catalysed by ribonucleoside-diphosphate reductase alpha chain: ETW23_10175, ETW23_14135.
(4) dGDP <=> dGTP. ATP + dGDP <=> ADP + dGTP (R01857, EC 2.7.4.6). Catalysed by nucleoside-diphosphate kinase: ETW23_11380.
(5) New starting compound: CDP => dCDP. dCDP + Thioredoxin disulfide + H2O <=> Thioredoxin + CDP (R02024, EC 1.17.4.1). Catalysed by ribonucleoside-diphosphate reductase alpha chain: ETW23_10175, ETW23_14135.
(6) dCDP <=> dCTP. ATP + dCDP <=> ADP + dCTP (R02326, EC 2.7.4.6). Catalysed by nucleoside-diphosphate kinase: ETW23_11380.
(7) New starting compound: UDP <=> dUDP. dUDP + Thioredoxin disulfide + H2O <=> Thioredoxin + UDP (R02018, EC 1.17.4.1). Catalysed by ribonucleoside-diphosphate reductase alpha chain: ETW23_10175, ETW23_14135.
(8) dUDP <=> dUTP. ATP + dUDP <=> ADP + dUTP (R02331, EC 2.7.4.6). Catalysed by nucleoside-diphosphate kinase: ETW23_11380.

Pyrimidine deoxyribonucleotide biosynthesis, UDP => dTTP (module M00938, partly present):
(1) UDP <=> dUDP. Reaction R02018 (ETW23_10175, ETW23_14135), as in step 7 of module M00053.
(2) dUDP <=> dUTP. Reaction R02331 (ETW23_11380), as in step 8 of module M00053.
(3) dUTP => dUMP. dUTP + H2O <=> dUMP + Diphosphate (R02100, EC 3.6.1.23). Catalysed by dUTP diphosphatase: ETW23_01515.
(4) dUMP => dTMP. dUMP + 5,10-Methylenetetrahydrofolate <=> Dihydrofolate + dTMP (R02101, EC 2.1.1.45). Catalysed by thymidylate synthase: thyA (ETW23_12155).
(5) dTMP => dTDP. ATP + dTMP <=> ADP + dTDP (R02094, EC 2.7.4.9). Catalysed by dTMP kinase: tmk (ETW23_05020).
(6) dTDP <=> dTTP. ATP + dTDP <=> ADP + dTTP (R02093, EC 2.7.4.6). Catalysed by nucleoside-diphosphate kinase: ETW23_11380.

Guanine ribonucleotide biosynthesis, IMP => GDP,GTP (module M00050, partly present):
(1) IMP => Xanthosine 5'-phosphate. IMP + NAD+ + H2O <=> Xanthosine 5'-phosphate + NADH + H+ (R01130, EC 1.1.1.205). Catalysed by IMP dehydrogenase: guaB (ETW23_09300).
(2) Xanthosine 5'-phosphate => GMP. ATP + Xanthosine 5'-phosphate + Ammonia <=> AMP + Diphosphate + GMP (R01230, EC 6.3.5.2). Catalysed by GMP synthase (glutamine-hydrolysing): ETW23_15245. Alternatively: ATP + Xanthosine 5'-phosphate + L-Glutamine + H2O <=> AMP + Diphosphate + GMP + L-Glutamate (R01231, EC 6.3.5.2). Catalysed by GMP synthase (glutamine-hydrolysing): ETW23_15245.
(3) GMP <=> GDP. Reaction R00332. No gene is listed for this step.
(4) GDP <=> GTP. ATP + GDP <=> ADP + GTP (R00330, EC 2.7.4.6). Catalysed by nucleoside-diphosphate kinase: ETW23_11380.

Further reactions:
  AMP => Adenine. AMP + H2O <=> Adenine + D-Ribose 5-phosphate (R00182, EC 3.2.2.4). Catalysed by AMP nucleosidase: ETW23_19805.
  Adenine <=> AMP. AMP + Diphosphate <=> Adenine + 5-Phospho-alpha-D-ribose 1-diphosphate (R00190, EC 2.4.2.7). Catalysed by adenine phosphoribosyltransferase: ETW23_04715.
  Adenine => Hypoxanthine. Adenine + H2O <=> Hypoxanthine + Ammonia (R01244, EC 3.5.4.2). Catalysed by adenine deaminase: ade (ETW23_19800).
  Hypoxanthine => IMP. IMP + Diphosphate <=> Hypoxanthine + 5-Phospho-alpha-D-ribose 1-diphosphate (R01132, EC 2.4.2.8). Catalysed by hypoxanthine phosphoribosyltransferase: hpt (ETW23_08990).
  dGTP => Deoxyguanosine. dGTP + H2O <=> Deoxyguanosine + Triphosphate (R01856, EC 3.1.5.1). Catalysed by dGTPase: ETW23_11725, dgt (ETW23_18035).
  dGMP => Deoxyguanosine. dGMP + H2O <=> Deoxyguanosine + Orthophosphate (R01968, EC 3.1.3.5, 3.1.3.89). Catalysed by 5'/3'-nucleotidase: surE; 5'-nucleotidase: ETW23_20040; 5'-nucleotidase / UDP-sugar diphosphatase: ETW23_08185.
  Deoxyguanosine <=> Guanine. Deoxyguanosine + Orthophosphate <=> Guanine + 2-Deoxy-D-ribose 1-phosphate (R01969, EC 2.4.2.1). Catalysed by purine-nucleoside phosphorylase: deoD.
  Guanine => GMP. GMP + Diphosphate <=> Guanine + 5-Phospho-alpha-D-ribose 1-diphosphate (R01229, EC 2.4.2.22, 2.4.2.8). Catalysed by hypoxanthine phosphoribosyltransferase: hpt; xanthine phosphoribosyltransferase: ETW23_10145.
  Cytosine => Uracil. Cytosine + H2O <=> Uracil + Ammonia (R00974, EC 3.5.4.1). Catalysed by cytosine/creatinine deaminase: ETW23_12225.
  Uracil => UMP. UMP + Diphosphate <=> Uracil + 5-Phospho-alpha-D-ribose 1-diphosphate (R00966, EC 2.4.2.9). Catalysed by uracil phosphoribosyltransferase: ETW23_08075.
  UMP => Uridine. UMP + H2O <=> Uridine + Orthophosphate (R00963, EC 3.1.3.5). Catalysed by 5'/3'-nucleotidase: surE; 5'-nucleotidase / UDP-sugar diphosphatase: ETW23_08185.
  CMP => Cytidine. CMP + H2O <=> Cytidine + Orthophosphate (R00511, EC 3.1.3.5). Catalysed by 5'/3'-nucleotidase: surE; 5'-nucleotidase / UDP-sugar diphosphatase: ETW23_08185.
  CMP <=> CDP. ATP + CMP <=> ADP + CDP (R00512, EC 2.7.4.25). Catalysed by CMP/dCMP kinase: ETW23_01270.
  Cytidine => Uridine. Cytidine + H2O <=> Uridine + Ammonia (R01878, EC 3.5.4.5). Catalysed by cytidine deaminase: ETW23_08060.
  dUMP => dUDP. ATP + dUMP <=> ADP + dUDP (R02098, EC 2.7.4.9). Catalysed by dTMP kinase: tmk.
  dUMP => Deoxyuridine. dUMP + H2O <=> Deoxyuridine + Orthophosphate (R02102, EC 3.1.3.5, 3.1.3.89). Catalysed by 5'/3'-nucleotidase: surE; 5'-nucleotidase: ETW23_20040; 5'-nucleotidase / UDP-sugar diphosphatase: ETW23_08185.
  Deoxyuridine => dUMP. ATP + Deoxyuridine <=> ADP + dUMP (R02099, EC 2.7.1.21). Catalysed by thymidine kinase: ETW23_13510.
  dCMP => Deoxycytidine. dCMP + H2O <=> Deoxycytidine + Orthophosphate (R01664, EC 3.1.3.5, 3.1.3.89). Catalysed by 5'/3'-nucleotidase: surE; 5'-nucleotidase: ETW23_20040; 5'-nucleotidase / UDP-sugar diphosphatase: ETW23_08185.
  dCMP <=> dCDP. ATP + dCMP <=> ADP + dCDP (R01665, EC 2.7.4.25). Catalysed by CMP/dCMP kinase: ETW23_01270.
  Deoxycytidine => Deoxyuridine. Deoxycytidine + H2O <=> Deoxyuridine + Ammonia (R02485, EC 3.5.4.5). Catalysed by cytidine deaminase: ETW23_08060.
  dCTP => dUTP. dCTP + H2O <=> dUTP + Ammonia (R02325, EC 3.5.4.13). Catalysed by dCTP deaminase: ETW23_11665.
  dTMP => Thymidine. dTMP + H2O <=> Thymidine + Orthophosphate (R01569, EC 3.1.3.5, 3.1.3.89). Catalysed by 5'/3'-nucleotidase: surE; 5'-nucleotidase: ETW23_20040; 5'-nucleotidase / UDP-sugar diphosphatase: ETW23_08185.
  Thymidine => dTMP. ATP + Thymidine <=> ADP + dTMP (R01567, EC 2.7.1.21). Catalysed by thymidine kinase: ETW23_13510.
  Thymidine <=> Thymine. Thymidine + Orthophosphate <=> Thymine + 2-Deoxy-D-ribose 1-phosphate (R01570, EC 2.4.2.4). Catalysed by thymidine phosphorylase: ETW23_03640, ETW23_08065.
  dTTP => dTMP. dTTP + H2O <=> dTMP + Diphosphate (R11323, EC 3.6.1.9, 3.6.1.-). Catalysed by nucleoside triphosphate diphosphatase: ETW23_11510; nucleoside triphosphate pyrophosphatase: maf (ETW23_00605), maf (ETW23_20170).
  Adenosine <=> Adenine. Adenosine + Orthophosphate <=> Adenine + alpha-D-Ribose 1-phosphate (R01561, EC 2.4.2.1). Catalysed by purine-nucleoside phosphorylase: deoD; purine-nucleoside/S-methyl-5'-thioadenosine phosphorylase / adenosine deaminase: pgeF.
  Xanthine => Xanthosine 5'-phosphate. Xanthosine 5'-phosphate + Diphosphate <=> Xanthine + 5-Phospho-alpha-D-ribose 1-diphosphate (R02142, EC 2.4.2.22, 2.4.2.8). Catalysed by hypoxanthine phosphoribosyltransferase: hpt; xanthine phosphoribosyltransferase: ETW23_10145.
  Xanthosine 5'-phosphate => Xanthosine. Xanthosine 5'-phosphate + H2O <=> Xanthosine + Orthophosphate (R02719, EC 3.1.3.5). Catalysed by 5'/3'-nucleotidase: surE; 5'-nucleotidase / UDP-sugar diphosphatase: ETW23_08185.
  Xanthosine <=> Xanthine. Xanthosine + Orthophosphate <=> Xanthine + alpha-D-Ribose 1-phosphate (R02297, EC 2.4.2.1). Catalysed by purine-nucleoside phosphorylase: deoD.
  ATP => AMP. ATP + H2O <=> AMP + Diphosphate (R00087, EC 3.6.1.9). Catalysed by nucleoside triphosphate diphosphatase: ETW23_11510.
  GTP => GMP. GTP + H2O <=> GMP + Diphosphate (R00426, EC 3.6.1.9). Catalysed by nucleoside triphosphate diphosphatase: ETW23_11510.
  UTP => UMP. UTP + H2O <=> UMP + Diphosphate (R00662, EC 3.6.1.9, 3.6.1.-). Catalysed by nucleoside triphosphate diphosphatase: ETW23_11510; nucleoside triphosphate pyrophosphatase: maf.
  CTP => CMP. CTP + H2O <=> CMP + Diphosphate (R00515, EC 3.6.1.9, 3.6.1.-). Catalysed by nucleoside triphosphate diphosphatase: ETW23_11510; nucleoside triphosphate pyrophosphatase: maf.
  XTP => Xanthosine 5'-phosphate. XTP + H2O <=> Xanthosine 5'-phosphate + Diphosphate (R02720, EC 3.6.1.66). Catalysed by XTP/dITP diphosphohydrolase: rdgB (ETW23_20220).
  dIDP <=> dITP. ATP + dIDP <=> ADP + dITP (R03530, EC 2.7.4.6). Catalysed by nucleoside-diphosphate kinase: ETW23_11380.
  dITP => 2'-Deoxyinosine 5'-phosphate. dITP + H2O <=> 2'-Deoxyinosine 5'-phosphate + Diphosphate (R03531, EC 3.6.1.66). Catalysed by XTP/dITP diphosphohydrolase: rdgB.
  2'-Deoxyinosine 5'-phosphate => Deoxyinosine. 2'-Deoxyinosine 5'-phosphate + H2O <=> Deoxyinosine + Orthophosphate (R12958, EC 3.1.3.5, 3.1.3.89). Catalysed by 5'/3'-nucleotidase: surE; 5'-nucleotidase: ETW23_20040; 5'-nucleotidase / UDP-sugar diphosphatase: ETW23_08185.
  Deoxyinosine <=> Hypoxanthine. Deoxyinosine + Orthophosphate <=> Hypoxanthine + 2-Deoxy-D-ribose 1-phosphate (R02748, EC 2.4.2.1). Catalysed by purine-nucleoside phosphorylase: deoD.
  IDP <=> ITP. ATP + IDP <=> ADP + ITP (R00722, EC 2.7.4.6). Catalysed by nucleoside-diphosphate kinase: ETW23_11380.
  dAMP <=> dADP. ATP + dAMP <=> ADP + dADP (R01547, EC 2.7.4.3). Catalysed by adenylate kinase: ETW23_08655, ETW23_17680.
  dAMP => Deoxyadenosine. dAMP + H2O <=> Deoxyadenosine + Orthophosphate (R02088, EC 3.1.3.5, 3.1.3.89). Catalysed by 5'/3'-nucleotidase: surE; 5'-nucleotidase: ETW23_20040; 5'-nucleotidase / UDP-sugar diphosphatase: ETW23_08185.
  Deoxyadenosine <=> Adenine. Deoxyadenosine + Orthophosphate <=> Adenine + 2-Deoxy-D-ribose 1-phosphate (R02557, EC 2.4.2.1). Catalysed by purine-nucleoside phosphorylase: deoD.

Modules complete in this genome:
  Adenine ribonucleotide biosynthesis, IMP => ADP,ATP (M00049)
  Pyrimidine ribonucleotide biosynthesis, UMP => UDP/UTP,CDP/CTP (M00052)
  Guanine ribonucleotide degradation, GMP => Urate (M00959)
  Adenine ribonucleotide degradation, AMP => Urate (M00958)
